AGORA2 Streptococcus gallolyticus UCN34: Pyruvate metabolism
Organism: Streptococcus gallolyticus UCN34
17 reactions and 29 genes.

- H2O + S-(2-Hydroxyacyl)glutathione <-> 2-Hydroxy carboxylate + Reduced glutathione in the cytosol. S-(2-Hydroxyacyl)glutathione hydrolase, encoded by WP_012962042.1.
- Acetate + ATP <-> Acetyl phosphate + ADP in the cytosol. acetate kinase (EC 2.7.2.1), encoded by GALLO_RS00670 or WP_012961331.1.
- Acetyl-CoA + phosphate <-> Acetyl phosphate + CoA in the cytosol. phosphotransacetylase (EC 2.3.1.8), encoded by pta [WP_009854120.1] or GALLO_RS05380.
- (R)-Acetoin + NAD+ -> Diacetyl + H+ + NADH in the cytosol. acetoin dehydrogenase (EC 1.1.1.5), encoded by GALLO_RS02680.
- (R)-Acetoin <-> (S)-Acetoin in the cytosol. (R)-Acetoin racemase, encoded by GALLO_RS10280 or rpe [WP_009854989.1].
- D-Glyceraldehyde + H+ + NADH <-> Glycerol + NAD+ in the cytosol. alcohol dehydrogenase (glycerol) (EC 1.1.1.1), encoded by WP_012961646.1 or GALLO_RS01270 or GALLO_RS09925 or WP_012962597.1.
- butanol + NAD+ <-> Butanal + H+ + NADH in the cytosol. alcohol dehydrogenase (butanol) (EC 1.1.1.-), encoded by GALLO_RS10910 and unknown gene.
- H2O + (R)-S-lactoylglutathionate(1-) -> Reduced glutathione + H+ + D-lactate in the cytosol. Hydroxyacylglutathione Hydrolase (EC 3.1.2.6), encoded by GALLO_RS07770 or WP_012962042.1.
- L-lactate -> Acetaldehyde + Formate in the cytosol. S lactate acetaldehyde lyase formate forming, encoded by GALLO_RS05980.
- Acetaldehyde + CoA + NAD+ <-> Acetyl-CoA + H+ + NADH in the cytosol. acetaldehyde dehydrogenase (acetylating) (EC 1.2.1.10), encoded by GALLO_RS01270.
- Acetyl-CoA + Carboxybiotin-carboxyl-carrier protein -> Holocarboxylase (biotin covalent bound to Lys residue of apoC) + Malonyl-CoA in the cytosol. Acetyl-CoA:carbon-dioxide ligase (ADP-forming) (EC 6.4.1.2), encoded by GALLO_RS02000 and GALLO_RS01995.
- 2 Ferricytochrome c + L-lactate -> 2 Ferrocytochrome C + 2 H+ + Pyruvate in the cytosol. L-Lactate dehydrogenase, irreversible, encoded by GALLO_RS05940 or FOC63_RS09955 [WP_009854237.1] or GALLO_RS10440 or GALLO_RS07055 or WP_012962118.1 or WP_012962527.1.
- 2-Oxobutanoate + H+ + Pyruvate -> (S)-2-Aceto-2-hydroxybutanoate + CO2 in the cytosol. 2-aceto-2-hydroxybutanoate synthase (EC 2.2.1.6), encoded by alsS [WP_009853953.1] or FOC63_RS05495 [WP_009853387.1].
- CoA + Pyruvate -> Acetyl-CoA + Formate in the cytosol. pyruvate formate lyase (EC 2.3.1.54), encoded by GALLO_RS10020 or GALLO_RS09180.
- L-lactate + Ubiquinone-8 -> Pyruvate + Ubiquinol-8 in the cytosol. L-Lactate dehydrogenase (ubiquinone) (EC 1.1.2.3), encoded by WP_012962118.1 or WP_012962527.1 or FOC63_RS09955 [WP_009854237.1] or GALLO_RS10440 or GALLO_RS07055 or GALLO_RS05940.
- L-lactate + Menaquinone 8 -> Menaquinol 8 + Pyruvate in the cytosol. L-Lactate dehydrogenase (menaquinone) (EC 1.1.2.3), encoded by GALLO_RS07055 or FOC63_RS09955 [WP_009854237.1] or GALLO_RS10440 or WP_012962527.1 or WP_012962118.1 or GALLO_RS05940.
- H+ + Oxaloacetate + phosphate <-> CO2 + H2O + Phosphoenolpyruvate in the cytosol. phosphoenolpyruvate carboxylase, reversible (EC 4.1.1.31), encoded by WP_012962221.1 or GALLO_RS07865.

Genes: WP_012962042.1, GALLO_RS01270, GALLO_RS02000, GALLO_RS01995, alsS, FOC63_RS05495, GALLO_RS00670, WP_012961331.1, GALLO_RS02680, GALLO_RS10280, rpe, WP_012961646.1, GALLO_RS09925, WP_012962597.1, GALLO_RS10910, GALLO_RS07770, GALLO_RS05980, GALLO_RS05940, FOC63_RS09955, GALLO_RS10440, GALLO_RS07055, WP_012962118.1, WP_012962527.1, GALLO_RS10020, GALLO_RS09180, WP_012962221.1, GALLO_RS07865, pta, GALLO_RS05380